One subsystem of Path2Models BMID000000142451, a genome-scale metabolic model of Streptomyces albus J1074: 1 reaction and 1 gene.
The model assigns no subsystems; reactions are grouped by the KEGG pathway of their KEGG reaction, so a group may be only a fragment of its pathway. Arrows are two-way because the pipeline did not curate directions.

reaction | equation | compartment | EC | gene rule | PMID
R05440 | H(+) + NADH(2-) + ethylbenzene + dioxygen <=> cis-1,2-dihydro-3-ethylcatechol + NAD(+) | intracellular | 1.14.12.- | XNR_4939 | -

Subsystem: Ethylbenzene degradation